Selenocompound metabolism in Paraprevotella clara (metagenomic species pangenome msp_0026)
Subsystem of Gut microbiome atlas model msp_0026, a genome-scale metabolic model of Paraprevotella clara (metagenomic species pangenome msp_0026). It holds 4 reactions.
The model file names no subsystems; reactions are grouped by the subsystem or pathway that their identifiers have in BiGG, VMH, KEGG or MetaCyc, so a group may be only a fragment of its pathway.

1. ATP:sulfate adenylyltransferase, EC 2.7.7.4
   ATP + Selenate <=> PPi + Adenylylselenate  (cytosol)

2. Selenocystathionine L-homocysteine-lyase (deaminating), EC 4.4.1.8
   H2O + Selenocystathionine => NH3 + Pyruvate + Selenohomocysteine  (cytosol)

3. selenocysteine synthase, EC 2.9.1.1
   2 H+ + Selenophosphate + L-Seryl-tRNA(Sec) <=> Phosphate + L-Selenocysteinyl-tRNA(Sec)  (cytosol)

4. Hydrogen selenide:NADP+ oxidoreductase, EC 1.8.1.-
   3 NADPH + 3 H+ + Selenite => 3 H2O + 3 NADP + Selenide  (cytosol)